One subsystem of Path2Models BMID000000140514, a genome-scale metabolic model of Exiguobacterium sibiricum (strain DSM 17290 / JCM 13490 / 255-15): 33 reactions and 30 genes.
The model assigns no subsystems; reactions are grouped by the KEGG pathway of their KEGG reaction, so a group may be only a fragment of its pathway. Arrows are two-way because the pipeline did not curate directions.

1. UDP-glucose 4-epimerase, EC 5.1.3.2
   UDP-D-glucose(2-) ⇌ UDP-alpha-D-galactose  (intracellular)
   Genes: galE [Exig_0378]

2. UDP-glucose:alpha-D-galactose-1-phosphate uridylyltransferase, EC 2.7.7.12
   alpha-D-galactose 1-phosphate(2-) + UDP-D-glucose(2-) ⇌ alpha-D-glucose 1-phosphate(2-) + UDP-alpha-D-galactose  (intracellular)
   Genes: EXIG_RS02125 [Exig_0379]

3. alpha-D-Glucose 1-phosphate 1,6-phosphomutase, EC 5.4.2.10, 5.4.2.2, 5.4.2.5, 5.4.2.6, 5.4.2.8
   alpha-D-glucose 6-phosphate(2-) ⇌ alpha-D-glucose 1-phosphate(2-)  (intracellular)
   Genes: EXIG_RS03695 [Exig_0673]

4. UTP:alpha-D-glucose-1-phosphate uridylyltransferase, EC 2.7.7.9
   H(+) + diphosphate(3-) + UDP-D-glucose(2-) ⇌ H(+) + UTP (3-) + alpha-D-glucose 1-phosphate(2-)  (intracellular)
   Genes: galU [Exig_2588] or galU [Exig_2635]

5. ATP:alpha-D-glucose-1-phosphate adenylyltransferase, EC 2.7.7.27
   H(+) + ATP + alpha-D-glucose 1-phosphate(2-) ⇌ diphosphate(3-) + ADP-D-glucose  (intracellular)
   Genes: EXIG_RS03670 [Exig_0668] or glgD [Exig_0669]

6. UTP:N-acetyl-alpha-D-glucosamine-1-phosphate uridylyltransferase, EC 2.7.7.23
   H(+) + diphosphate(3-) + UDP-N-acetyl-alpha-D-glucosamine(2-) ⇌ H(+) + UTP (3-) + N-acetyl-alpha-D-glucosamine 1-phosphate(2-)  (intracellular)
   Genes: glmU [Exig_0041]

7. Acetyl-CoA:D-glucosamine-1-phosphate N-acetyltransferase, EC 2.3.1.157
   H(+) + CoA + N-acetyl-alpha-D-glucosamine 1-phosphate(2-) ⇌ acetyl-CoA(4-) + alpha-D-glucosamine 1-phosphate(1-)  (intracellular)
   Genes: glmU [Exig_0041]

8. acetyl-CoA:D-glucosamine-6-phosphate N-acetyltransferase, EC 2.3.1.4
   H(+) + CoA + N-acetyl-D-glucosamine 6-phosphate ⇌ acetyl-CoA(4-) + 2-ammonio-2-deoxy-D-glucopyranose 6-phosphate(1-)  (intracellular)
   Genes: nagA [Exig_0477]

9. L-glutamine:D-fructose-6-phosphate isomerase (deaminating), EC 2.6.1.16
   L-glutamine zwitterion + beta-D-fructofuranose 6-phosphate(2-) ⇌ 2-ammonio-2-deoxy-D-glucopyranose 6-phosphate(1-) + L-glutamate  (intracellular)
   Genes: glmS [Exig_0141] or nagB [Exig_0478]

10. D-glucosamine-6-phosphate aminohydrolase (ketol isomerizing), EC 3.5.99.6
   H2O + 2-ammonio-2-deoxy-D-glucopyranose 6-phosphate(1-) ⇌ NH4(+) + beta-D-fructofuranose 6-phosphate(2-)  (intracellular)
   Genes: nagB [Exig_0478] or glmS [Exig_0141]

11. alpha-D-Glucose 6-phosphate ketol-isomerase, EC 5.3.1.9
   beta-D-fructofuranose 6-phosphate(2-) ⇌ alpha-D-glucose 6-phosphate(2-)  (intracellular)
   Genes: EXIG_RS11675 [Exig_2289]

12. Protein-N(pai)-phosphohistidine:sugar N(pai)-phosphotransferase, EC 2.7.1.69
   2 H(+) + alpha-D-glucose 6-phosphate(2-) + Protein histidine ⇌ D-glucopyranose + Protein N(pi)-phospho-L-histidine  (intracellular)
   Genes: EXIG_RS12715 [Exig_2497] or EXIG_RS14820 [Exig_2910]

13. Protein-N(pai)-phosphohistidine:sugar N(pai)-phosphotransferase, EC 2.7.1.69
   2 H(+) + N-acetyl-beta-muramate 6-phosphate + Protein histidine ⇌ N-acetylmuramate + Protein N(pi)-phospho-L-histidine  (intracellular)
   Genes: EXIG_RS12715 [Exig_2497]

14. Protein-N(pai)-phosphohistidine:sugar N(pai)-phosphotransferase, EC 2.7.1.69
   2 H(+) + 2-ammonio-2-deoxy-D-glucopyranose 6-phosphate(1-) + Protein histidine ⇌ 2-ammonio-2-deoxy-D-glucopyranose + Protein N(pi)-phospho-L-histidine  (intracellular)
   Genes: ptsG [Exig_2308] or ptsG [Exig_2309]

15. Protein-N(pai)-phosphohistidine:sugar N(pai)-phosphotransferase, EC 2.7.1.69
   2 H(+) + N-acetyl-D-glucosamine 6-phosphate + Protein histidine ⇌ N-acetyl-D-glucosamine + Protein N(pi)-phospho-L-histidine  (intracellular)
   Genes: nagE [Exig_0506]

16. chitobiose N-acetylglucosaminohydrolase, EC 3.2.1.52
   N,N'-diacetylchitobiose + H2O ⇌ 2 N-acetyl-D-glucosamine  (intracellular)
   Genes: nagZ [Exig_1197] or EXIG_RS06945 [Exig_1331]

17. ATP:alpha-D-glucose 6-phosphotransferase, EC 2.7.1.1, 2.7.1.2
   H(+) + alpha-D-glucose 6-phosphate(2-) + ADP ⇌ ATP + alpha-D-glucose  (intracellular)
   Genes: EXIG_RS04705 [Exig_0874]

18. Polyphosphate:D-glucose 6-phosphotransferase, EC 2.7.1.63
   an oligophosphate + alpha-D-glucose ⇌ an oligophosphate + alpha-D-glucose 6-phosphate(2-)  (intracellular)
   Genes: EXIG_RS04705 [Exig_0874]

19. ATP:D-fructose 6-phosphotransferase, EC 2.7.1.1, 2.7.1.4
   H(+) + ADP + beta-D-fructofuranose 6-phosphate(2-) ⇌ beta-D-fructofuranose + ATP  (intracellular)
   Genes: EXIG_RS14840 [Exig_2914]

20. N-Acetyl-D-glucosamine-6-phosphate amidohydrolase, EC 3.5.1.25
   H2O + N-acetyl-D-glucosamine 6-phosphate ⇌ acetate + 2-ammonio-2-deoxy-D-glucopyranose 6-phosphate(1-)  (intracellular)
   Genes: nagA [Exig_0477]

21. D-Glucosamine 1-phosphate 1,6-phosphomutase, EC 5.4.2.10, 5.4.2.2
   alpha-D-glucosamine 1-phosphate(1-) ⇌ 2-ammonio-2-deoxy-D-glucopyranose 6-phosphate(1-)  (intracellular)
   Genes: glmM [Exig_0140]

22. UTP:alpha-D-galactose-1-phosphate uridylyltransferase, EC 2.7.7.10
   H(+) + diphosphate(3-) + UDP-alpha-D-galactose ⇌ H(+) + UTP (3-) + alpha-D-galactose 1-phosphate(2-)  (intracellular)
   Genes: EXIG_RS02125 [Exig_0379]

23. ATP:D-galactose 1-phosphotransferase, EC 2.7.1.6
   H(+) + alpha-D-galactose 1-phosphate(2-) + ADP ⇌ ATP + D-galactopyranose  (intracellular)
   Genes: EXIG_RS02115 [Exig_0377]

24. UDP-glucuronate 4-epimerase, EC 5.1.3.6
   UDP-alpha-D-galacturonate ⇌ UDP-alpha-D-glucuronate(3-)  (intracellular)
   Genes: EXIG_RS13340 [Exig_2625]

25. UDP-glucose:NAD+ 6-oxidoreductase, EC 1.1.1.22
   H2O + UDP-D-glucose(2-) + 2 NAD(+) ⇌ 3 H(+) + 2 NADH(2-) + UDP-alpha-D-glucuronate(3-)  (intracellular)
   Genes: EXIG_RS13335 [Exig_2624] or EXIG_RS13470 [Exig_2651]

26. UDP-N-acetyl-D-mannosamine:NAD+ 1-oxidoreductase, EC 1.1.1.336
   H2O + 2 NAD(+) + UDP-N-acetyl-alpha-D-mannosamine ⇌ 3 H(+) + 2 NADH(2-) + UDP-N-acetyl-alpha-D-mannosaminouronate  (intracellular)
   Genes: EXIG_RS04350 [Exig_0805]

27. UDP-N-acetylmuramate:NADP+ oxidoreductase, EC 1.1.1.158
   H(+) + NADH(2-) + UDP-N-acetyl-3-O-(1-carboxylatovinyl)-alpha-D-glucosamine ⇌ UDP-N-acetyl-alpha-D-muramate + NAD(+)  (intracellular)
   Genes: murB [Exig_0552]

28. R06894, EC 1.1.1.-
   H2O + 2 NAD(+) + UDP-N-acetyl-alpha-D-galactosamine ⇌ 2 H(+) + H(+) + 2 NADH(2-) + UDP-N-2-acetamido-2-deoxy-alpha-D-glucuronate  (intracellular)
   Genes: EXIG_RS13075 [Exig_2569]

29. UDP-N-acetylmuramate:NADP+ oxidoreductase, EC 1.1.1.158
   H(+) + UDP-N-acetyl-3-O-(1-carboxylatovinyl)-alpha-D-glucosamine + NADPH ⇌ NADP(+) + UDP-N-acetyl-alpha-D-muramate  (intracellular)
   Genes: murB [Exig_0552]

30. UDP-N-acetyl-D-glucosamine 2-epimerase, EC 3.2.1.-, 3.2.1.183, 5.1.3.14
   H2O + UDP-N-acetyl-alpha-D-glucosamine(2-) ⇌ H(+) + UDP + N-acetyl-alpha-D-mannosamine  (intracellular)
   Genes: wecB [Exig_0808] or wecB [Exig_2686]

31. UDP-N-acetyl-D-glucosamine 2-epimerase, EC 5.1.3.14
   UDP-N-acetyl-alpha-D-glucosamine(2-) ⇌ UDP-N-acetyl-alpha-D-mannosamine  (intracellular)
   Genes: wecB [Exig_0808] or wecB [Exig_2686]

32. Phosphoenolpyruvate:UDP-N-acetyl-D-glucosamine 1-carboxyvinyl-transferase, EC 2.5.1.7
   UDP-N-acetyl-alpha-D-glucosamine(2-) + phosphoenolpyruvate ⇌ UDP-N-acetyl-3-O-(1-carboxylatovinyl)-alpha-D-glucosamine + phosphate  (intracellular)
   Genes: murA [Exig_2673] or murA [Exig_2729]

33. N-acetylmuramate 6-phosphate hydro-lyase (N-acetyl-D-glucosamine 6-phosphate forming), EC 4.2.1.126
   (R)-lactate + N-acetyl-D-glucosamine 6-phosphate ⇌ N-acetyl-beta-muramate 6-phosphate + H2O  (intracellular)
   Genes: murQ [Exig_1332]

Subsystem: Amino sugar and nucleotide sugar metabolism